One subsystem of AGORA2 Enterococcus faecalis B1138, a genome-scale metabolic model of Enterococcus faecalis B1138, version 2.01: 14 reactions and 7 genes.

- 2-methylbutanoyl-CoA(4-) + dihydrolipoamide ⇌ S-(2-Methylbutanoyl)-dihydrolipoamide + CoA in the cytosol. (S)-2-methylbutanoyl-CoA:enzyme N6-(dihydrolipoyl)lysine S-(2-methylbutanoyl)transferase (EC 2.3.1.168), encoded by SO1_RS09860.
- dihydrolipoamide + Isovaleryl-CoA ⇌ S-(2-Methylbutanoyl)-dihydrolipoamide + CoA in the cytosol. 3-methylbutanoyl-CoA:enzyme N6-(dihydrolipoyl)lysine (EC 2.3.1.168), encoded by SO1_RS09860.
- 2-Methyl-1-hydroxybutyl-TPP + lipoamide ⇌ S-(2-Methylbutanoyl)-dihydrolipoamide + Thiamine diphosphate in the cytosol. LPAMMBT2 (EC 1.2.4.4), encoded by SO1_RS09870 and SO1_RS09865.
- 3-methyl-2-oxobutanoate + H+ + Thiamine diphosphate → 2-Methyl-1-hydroxypropyl-TPP + CO2 in the cytosol. Branched-chain alpha-keto acid dehydrogenase, E1 component, beta subunit (EC 1.2.4.4), encoded by SO1_RS09865 and SO1_RS09870.
- 2-Methyl-1-hydroxypropyl-TPP + lipoamide ⇌ S-(2-Methylpropanoyl)-dihydrolipoamide + Thiamine diphosphate in the cytosol. LPAMMPT (EC 1.2.4.4), encoded by SO1_RS09865 and SO1_RS09870.
- dihydrolipoamide + isobutyryl-CoA(4-) ⇌ S-(2-Methylpropanoyl)-dihydrolipoamide + CoA in the cytosol. 2-methylpropanoyl-coa[c]:enzyme N6-(dihydrolipoyl)lysine (EC 2.3.1.168), encoded by SO1_RS09860.
- 3-methyl-2-oxopentanoate + H+ + Thiamine diphosphate → 2-Methyl-1-hydroxybutyl-TPP + CO2 in the cytosol. 3 methyl 2 oxopentanoate decarboxylase (EC 1.2.4.4), encoded by SO1_RS09865 and SO1_RS09870.
- 4-methyl-2-oxopentanoate + H+ + Thiamine diphosphate → 3-Methyl-1-hydroxybutyl-TPP + CO2 in the cytosol. 4-methyl-2-oxopentanoate decarboxylase (EC 1.2.4.4), encoded by SO1_RS09870 and SO1_RS09865.
- 3-Methyl-1-hydroxybutyl-TPP + lipoamide ⇌ S-(3-Methylbutanoyl)-dihydrolipoamide + Thiamine diphosphate in the cytosol. LPAMMBT (EC 1.2.4.4), encoded by SO1_RS09870 and SO1_RS09865.
- H+ + Pyruvate + Thiamine diphosphate → CO2 + Hydroxy ethyl Thiamin diphosphate in the cytosol. pyruvatethiamin diphosphate acetaldehydetransferase (EC 2.2.1.6), encoded by SO1_RS07720 or (SO1_RS08415 and SO1_RS08410).
- S-Acetyldihydrolipoamide + Thiamine diphosphate → Hydroxy ethyl Thiamin diphosphate + lipoamide in the cytosol. Lipoamide synthase (EC 1.2.4.1), encoded by SO1_RS08415 and SO1_RS08410.
- 2-Oxoglutarate + L-isoleucine ⇌ 3-methyl-2-oxopentanoate + L-glutamate in the cytosol. Isoleucine Transaminase (EC 2.6.1.42), encoded by 1157379.3.1256_18.peg.
- 2-Oxoglutarate + L-leucine ⇌ 4-methyl-2-oxopentanoate + L-glutamate in the cytosol. Leucine Transaminase (EC 2.6.1.42, 2.6.1.6, 2.6.1.67), encoded by 1157379.3.1256_18.peg.
- 2-Oxoglutarate + L-valine ⇌ 3-methyl-2-oxobutanoate + L-glutamate in the cytosol. Valine Transaminase (EC 2.6.1.42, 2.6.1.6), encoded by 1157379.3.1256_18.peg.

Genes: SO1_RS09860, SO1_RS09865, SO1_RS09870, SO1_RS07720, SO1_RS08415, SO1_RS08410, 1157379.3.1256_18.peg

Subsystem: Valine, leucine, and isoleucine metabolism